Aminobenzoate degradation in Anaeromyxobacter sp. (strain K)
Subsystem of Path2Models BMID000000141492, a genome-scale metabolic model of Anaeromyxobacter sp. (strain K). It holds 3 reactions and 9 genes.
The model assigns no subsystems; reactions are grouped by the KEGG pathway of their KEGG reaction, so a group may be only a fragment of its pathway. Arrows are two-way because the pipeline did not curate directions.

reaction | equation | compartment | EC | gene rule | PMID
MNXR1863_i: (S)-3-Hydroxybutanoyl-CoA hydro-lyase | H2O + crotonoyl-CoA(4-) ⇌ (S)-3-hydroxybutanoyl-CoA(4-) | intracellular | 4.2.1.-, 4.2.1.116, 4.2.1.17, 4.2.1.55 | AnaeK_0436 or AnaeK_2191 or MetaCyc_GHB0_2030_MONOMER or MetaCyc_GHB0_2215_MONOMER or MetaCyc_GHB0_2237_MONOMER or MetaCyc_GHB0_3855_MONOMER | -
MNXR59251_i: Benzoyl phosphate phosphohydrolase | H2O + Benzoyl phosphate ⇌ 2 H(+) + benzoate + phosphate | intracellular | 3.6.1.7 | AnaeK_0729 | -
MNXR9831_i: Acylamide aminohydrolase | H2O + benzamide ⇌ NH4(+) + benzoate | intracellular | 3.5.1.13, 3.5.1.4, 3.5.5.1 | AnaeK_3007 or AnaeK_3515 | -

Genes: AnaeK_0436, AnaeK_2191, MetaCyc_GHB0_2030_MONOMER, MetaCyc_GHB0_2215_MONOMER, MetaCyc_GHB0_2237_MONOMER, MetaCyc_GHB0_3855_MONOMER, AnaeK_0729, AnaeK_3007, AnaeK_3515